One subsystem of EMBL GEMs Dakarella massiliensis ND3, a genome-scale metabolic model of Dakarella massiliensis ND3: 3 reactions and 2 genes.
The model file names no subsystems; reactions are grouped by the subsystem or pathway that their identifiers have in BiGG, VMH, KEGG or MetaCyc, so a group may be only a fragment of its pathway.

- L-Arabinose + H+ + NADPH ⇌ NADP+ + L Arabinitol in the cytosol. Arabinose reductase (EC 1.1.1.2, 1.1.1.21), encoded by WP_022442968.1.
- 2 Glyoxylate + H+ → CO2 + 2 Hydroxy 3 oxopropanoate in the cytosol. Glyoxalate carboligase (EC 4.1.1.47), no gene assigned.
- (R)-Glycerate + NAD+ ⇌ H+ + NADH + 2 Hydroxy 3 oxopropanoate in the cytosol. 2 hydroxy 3 oxopropionate reductase  NAD (EC 1.1.1, 1.1.1.60), encoded by WP_022443162.1.

Genes: WP_022442968.1, WP_022443162.1

Subsystem: Carbohydrates and related molecules